Organism: Saccharomyces cerevisiae
Category: Metabolite Pathway / Metabolic

Summary:
The biosynthesis of cardiolipin (CL) begins in the endoplasmic reticulum. Glycerone phosphate interacts with an NADPH resulting in the release of NADP and glycerol 3-phosphate. Glycerol 3-phosphate reacts with glycerol-3-phosphate O-acyltransferase resulting in the release of 1-acyl-sn-glycerol 3-phosphate (lysophosphatidic acid or LysoPA). The resulting compound reacts with an acyl-CoA via lysophosphatidate acyltransferase, resulting in the release of a phosphatidic acid (PA or 1,2-diacyl-sn-glycerol 3-phosphate). Phosphatidic acid is transported to the mitochondrial outer membrane. Once in, it gets transported into the mitochondrial inner membrane. The phosphatidic acid reacts with cytidine triphosphate through a phosphatidate cytidyltransferase resulting in the release of a CDP-diacylglycerol (CDP-DG). The resulting compound reacts with a glycerol 3-phosphate through a CDP-diacylglycerol-glycerol-3-phosphate 3-phosphatidyltransferase resulting in the release of cytidine monophosphate and phosphatidylglycerophosphate (PGP). PGP reacts with phosphatidylglycerophosphatase GEP4 resulting in the release of phosphatidylglycerol (PG). PG reacts with a CDP-DG through a cardiolipin synthase resulting in the release of CL and cytidine monophosphate. Cardiolipin remodelling begins with the removal of an acyl chain to form 1-monolysocardiolipin (1-MLCL) via the lipase Cld1p. This is followed by the enzyme Taz1p transferring an acyl chain from a phospholipid (e.g. phosphatidylcholine) to reform cardiolipin.

Proteins:
Glycerol-3-phosphate O-acyltransferase 2 (GPT2, P36148); Glycerol-3-phosphate O-acyltransferase 1 (SCT1, P32784); acyl-CoA:lyso-phospholipid acyltransferase (ALE1, Q08548); Probable 1-acyl-sn-glycerol-3-phosphate acyltransferase (SLC1, P33333); Lipase 4 (TGL4, P36165); Lysophosphatidic acid:oleoyl-CoA acyltransferase 1 (LOA1, Q06508); Lipase 5 (TGL5, Q12043); CDP-diacylglycerol--glycerol-3-phosphate 3-phosphatidyltransferase (PGS1, P25578); Phosphatidate cytidylyltransferase, mitochondrial (TAM41, P53230); Phosphatidylglycerophosphatase GEP4, mitochondrial (GEP4, P38812); Protein UPS1, mitochondrial (UPS1, Q05776); Mitochondrial distribution and morphology protein 34 (MDM34, P53083); Phosphatidate cytidylyltransferase (CDS1, P38221); Mitochondrial distribution and morphology protein 35 (MDM35, O60200); Maintenance of mitochondrial morphology protein 1 (MMM1, P41800); Mitochondrial distribution and morphology protein 10 (MDM10, P18409); Mitochondrial distribution and morphology protein 12 (MDM12, Q92328); Cardiolipin synthase (CMP-forming) (CRD1, Q07560); lipase Cldp1 (CENPK1137D_3078, N1P9W4); transacylase Taz1p (CENPK1137D_1833, N1NWI7)

Metabolites:
(2E)-Hexadecenoyl-CoA; 1-MLCL(0:0/10:0/16:1(9Z)/16:1(9Z)); 1-palmitoylglycerol 3-phosphate; 2-MLCL(10:0/16:1(9Z)/16:1(9Z)/0:0); CDP-DG(10:0/16:1(9Z)); CDP-DG(16:1(9Z)/26:1(9Z)); CL(10:0/16:1(9Z)/16:1(9Z)/26:1(9Z)); Coenzyme A; Cytidine monophosphate; Cytidine triphosphate; Glycerol 3-phosphate; Glycerone phosphate; Hydrogen Ion; NADP; NADPH; PA(10:0/16:1(9Z)); PG(16:0/16:0); PGP(16:0/16:0); Palmityl-CoA; Phosphate; Pyrophosphate; Water

Reactions and transport:
1. Hydrogen Ion + Glycerone phosphate + NADPH => NADP + Glycerol 3-phosphate
2. (2E)-Hexadecenoyl-CoA + Glycerol 3-phosphate => Coenzyme A + 1-palmitoylglycerol 3-phosphate; catalyst: Glycerol-3-phosphate O-acyltransferase (GPT2, SCT1)
3. Palmityl-CoA + 1-palmitoylglycerol 3-phosphate => Coenzyme A + PA(10:0/16:1(9Z)); catalyst: oleoyl-CoA: lysophosphatidate acyltransferase (LOA1, ALE1, TGL4, SLC1, TGL5)
4. Transport: PA(10:0/16:1(9Z)) [Mitochondrial Outer Membrane] => PA(10:0/16:1(9Z)) [Inner Membrane]; transporter: Ups1/Mdm35p heterodimer (UPS1, MDM35)
5. Transport: PA(10:0/16:1(9Z)) [Endoplasmic Reticulum] => PA(10:0/16:1(9Z)) [Mitochondrial Outer Membrane]; transporter: ERMES COMPLEX (MMM1, MDM12, MDM10, MDM34)
6. PA(10:0/16:1(9Z)) + Cytidine triphosphate + Hydrogen Ion => CDP-DG(10:0/16:1(9Z)) + Pyrophosphate; catalyst: Phosphatidate cytidylyltransferase (CDS1, TAM41); EC 2.7.7.41
7. CDP-DG(10:0/16:1(9Z)) + Glycerol 3-phosphate => Cytidine monophosphate + PGP(16:0/16:0) + Hydrogen Ion; catalyst: CDP-diacylglycerol--glycerol-3-phosphate 3-phosphatidyltransferase (PGS1); EC 2.7.8.5
8. Water + PGP(16:0/16:0) => PG(16:0/16:0) + Phosphate; catalyst: Phosphatidylglycerophosphatase GEP4, mitochondrial (GEP4); EC 3.1.3.27
9. PG(16:0/16:0) + CDP-DG(16:1(9Z)/26:1(9Z)) => Cytidine monophosphate + Hydrogen Ion + CL(10:0/16:1(9Z)/16:1(9Z)/26:1(9Z)); catalyst: Cardiolipin synthase (CMP-forming) (CRD1); EC 2.7.8.41
10. CL(10:0/16:1(9Z)/16:1(9Z)/26:1(9Z)) => CL(10:0/16:1(9Z)/16:1(9Z)/26:1(9Z)) (the change is not specified)
11. CL(10:0/16:1(9Z)/16:1(9Z)/26:1(9Z)) => 1-MLCL(0:0/10:0/16:1(9Z)/16:1(9Z)); catalyst: lipase Cldp1 (CENPK1137D_3078)
12. 1-MLCL(0:0/10:0/16:1(9Z)/16:1(9Z)) => 2-MLCL(10:0/16:1(9Z)/16:1(9Z)/0:0)
13. 2-MLCL(10:0/16:1(9Z)/16:1(9Z)/0:0) => 2-MLCL(10:0/16:1(9Z)/16:1(9Z)/0:0) (the change is not specified)
14. 2-MLCL(10:0/16:1(9Z)/16:1(9Z)/0:0) => CL(10:0/16:1(9Z)/16:1(9Z)/26:1(9Z)); catalyst: transacylase Taz1p (CENPK1137D_1833)

References:
PMID 8196651, PMID 7961476, PMID 15210723, PMID 7476212, PMID 8789261, PMID 9169874, PMID 11544256, PMID 8196765, PMID 24374639, PMID 7608137, PMID 1332308, PMID 8972579, PMID 8203164

Pathway: Cardiolipin Biosynthesis CL(10:0/16:1(9Z)/16:1(9Z)/26:1(9Z)) (SMP0004706, PW005504)